ecModel_batch (Yeast-Species-GEMs, ec_yHMPu5000034710_Kluyveromyces_dobzhanskii_GEM): Tryptophan metabolism
Organism: an organism that the file does not name
29 reactions and 17 genes.

- acetaldehyde + H2O + NAD => acetate + 2 H+ + NADH in the mitochondrion. aldehyde dehydrogenase (acetylaldehyde, NAD) (EC 1.2.1.5), encoded by ALD4.
- acetaldehyde + H2O + NADP(+) => acetate + 2 H+ + NADPH in the mitochondrion. aldehyde dehydrogenase (acetylaldehyde, NADP) (EC 1.2.1.5), encoded by ALD5 or ALD4.
- H2O + indol-3-ylacetaldehyde + NAD => 2 H+ + indole-3-acetate + NADH in the mitochondrion. aldehyde dehydrogenase (indole-3-acetaldehyde, NAD) (EC 1.2.1.5), encoded by ALD4.
- H2O + indol-3-ylacetaldehyde + NADP(+) => 2 H+ + indole-3-acetate + NADPH in the mitochondrion. aldehyde dehydrogenase (indole-3-acetaldehyde, NADP) (EC 1.2.1.5), encoded by ALD5 or ALD4.
- 4-aminobutanal + H2O + NAD => gamma-aminobutyrate + 2 H+ + NADH in the mitochondrion. Aminobutyraldehyde dehydrogenase (EC 1.2.1.5), encoded by ALD4.
- H+ + 2 N-formyl-L-tyrosine + NADPH => N,N'-diformyldityrosine + NADP(+) in the cytoplasm. N-formyltyrosine oxidase (EC 1.14.14.-), encoded by DIT2 and DIT1.
- acetaldehyde + H2O + NADP(+) => acetate + 2 H+ + NADPH in the cytoplasm. aldehyde dehydrogenase (acetaldehyde, NADP) (EC 1.2.1.4), encoded by ALD6.
- H2O + indol-3-ylacetaldehyde + NADP(+) => 2 H+ + indole-3-acetate + NADPH in the cytoplasm. aldehyde dehydrogenase (indole-3-acetaldehyde, NADP) (EC 1.2.1.4), encoded by ALD6.
- cerotic acid + phytosphingosine => ceramide-2 (C26) in the endoplasmic reticulum. phytoceramidase (EC 1.14.14.-), encoded by DIT2.
- 2 hydrogen peroxide + 2.2222e-09 prot_A0A0A8L4D5 => 2 H2O + oxygen in the cytoplasm. catalase (No1), encoded by CTT1.
- 2 hydrogen peroxide [peroxisome] + 2.2222e-09 prot_A0A0A8L6D6 [cytoplasm] => 2 H2O [peroxisome] + oxygen [peroxisome]. catalase (No1), encoded by CTA1.
- 2-oxoadipic acid + L-glutamate => 2-oxoglutarate + L-2-aminoadipate in the cytoplasm. 2-aminoadipate transaminase (EC 2.6.1.39, 2.6.1.57, 2.6.1.7), encoded by YER152C or ARO8 or BNA3.
- 2-oxoglutarate + L-phenylalanine => keto-phenylpyruvate + L-glutamate in the cytoplasm. phenylalanine transaminase (EC 2.6.1.39, 2.6.1.57), encoded by ARO8.
- keto-phenylpyruvate + L-glutamate => 2-oxoglutarate + L-phenylalanine in the cytoplasm. phenylalanine transaminase (reversible) (EC 2.6.1.39, 2.6.1.57), encoded by ARO8.
- 2-oxoglutarate + L-tryptophan => indole-3-pyruvate + L-glutamate in the cytoplasm. tryptophan transaminase (EC 2.6.1.39, 2.6.1.57), encoded by ARO8.
- 3-(4-hydroxyphenyl)pyruvate + L-glutamate => 2-oxoglutarate + L-tyrosine in the cytoplasm. tyrosine transaminase (EC 2.6.1.39, 2.6.1.57), encoded by ARO8.
- 2-oxoglutarate + L-2-aminoadipate => 2-oxoadipic acid + L-glutamate in the cytoplasm. 2-aminoadipate transaminase (reversible) (EC 2.6.1.39, 2.6.1.57, 2.6.1.7), encoded by YER152C or ARO8 or BNA3.
- 2-oxoglutarate + L-tyrosine => 3-(4-hydroxyphenyl)pyruvate + L-glutamate in the cytoplasm. tyrosine transaminase (reversible) (EC 2.6.1.39, 2.6.1.57), encoded by ARO8.
- 2 acetyl-CoA => acetoacetyl-CoA + coenzyme A in the cytoplasm. acetyl-CoA C-acetyltransferase (EC 2.3.1.9), encoded by ERG10.
- acetoacetyl-CoA + coenzyme A => 2 acetyl-CoA in the cytoplasm. acetyl-CoA C-acetyltransferase (reversible) (EC 2.3.1.9), encoded by ERG10.
- 2 acetyl-CoA => acetoacetyl-CoA + coenzyme A in the mitochondrion. acetyl-CoA C-acetyltransferase (EC 2.3.1.9), encoded by ERG10.
- acetoacetyl-CoA + coenzyme A => 2 acetyl-CoA in the mitochondrion. acetyl-CoA C-acetyltransferase (reversible) (EC 2.3.1.9), encoded by ERG10.
- L-kynurenine + pyruvate => L-alanine + kynurenic acid in the cytoplasm. kynurenine aminotransferase (EC 2.6.1.7), encoded by BNA3.
- L-alanine + kynurenic acid => L-kynurenine + pyruvate in the cytoplasm. kynurenine aminotransferase (reversible) (EC 2.6.1.7), encoded by BNA3.
- dihydrolipoamide + NAD => pmet_r_0505 in the mitochondrion. glycine-cleavage complex (lipoamide) (arm), encoded by (GCV3 and GCV1 and LPD1 and GCV2) or (KGD2 and LPD1 and KGD1).
- 3.0899e-07 prot_A0A0A8L2H2 [cytoplasm] + 3.0899e-07 prot_A0A0A8L4J6 [cytoplasm] + 3.0899e-07 prot_A0A0A8L6L8 [cytoplasm] + 3.0899e-07 prot_A0A0A8L8C1 [cytoplasm] + pmet_r_0505 [mitochondrion] => H+ [mitochondrion] + lipoamide [mitochondrion] + NADH [mitochondrion]. glycine-cleavage complex (lipoamide) (No1), encoded by GCV3 and GCV1 and LPD1 and GCV2.
- 2-oxoglutarate [mitochondrion] + H+ [mitochondrion] + lipoamide [mitochondrion] + 4.2801e-07 prot_A0A0A8L4J6 [cytoplasm] + 4.2801e-07 prot_A0A0A8L705 [cytoplasm] + 4.2801e-07 prot_A0A0A8LBC2 [cytoplasm] => carbon dioxide [mitochondrion] + S(8)-succinyldihydrolipoamide [mitochondrion]. oxoglutarate dehydrogenase (lipoamide) (No1), encoded by KGD2 and LPD1 and KGD1.
- coenzyme A [mitochondrion] + S(8)-succinyldihydrolipoamide [mitochondrion] + 3.0899e-07 prot_A0A0A8L4J6 [cytoplasm] + 3.0899e-07 prot_A0A0A8L705 [cytoplasm] + 3.0899e-07 prot_A0A0A8LBC2 [cytoplasm] => dihydrolipoamide [mitochondrion] + succinyl-CoA [mitochondrion]. oxoglutarate dehydrogenase (dihydrolipoamide S-succinyltransferase) (No1), encoded by KGD2 and LPD1 and KGD1.
- 3.0899e-07 prot_A0A0A8L4J6 [cytoplasm] + pmet_r_0505 [mitochondrion] + 3.0899e-07 prot_A0A0A8L705 [cytoplasm] + 3.0899e-07 prot_A0A0A8LBC2 [cytoplasm] => H+ [mitochondrion] + lipoamide [mitochondrion] + NADH [mitochondrion]. glycine-cleavage complex (lipoamide) (No2), encoded by KGD2 and LPD1 and KGD1.

Genes: YER152C, ARO8, BNA3, ERG10, ALD6, ALD4, ALD5, DIT2, DIT1, CTT1, CTA1, GCV3, GCV1, LPD1, GCV2, KGD2, KGD1